One subsystem of 674529.0 (lanl/friendlyNets), a genome-scale metabolic model of Bacteroides faecis: 10 reactions and 9 genes.
The model file names no subsystems; reactions are grouped by the subsystem or pathway that their identifiers have in BiGG, VMH, KEGG or MetaCyc, so a group may be only a fragment of its pathway.

- Thiamin + ATP → TPP + AMP + H+ in the cytosol. ATP:thiamine diphosphotransferase (EC 2.7.6.2), encoded by K6V30_RS01590.
- H2O + Thiamin → 4-Methyl-5--2-hydroxyethyl-thiazole + H+ + Toxopyrimidine in the cytosol. Thiamin hydrolase (EC 3.5.99.2), encoded by WP_192915911.1.
- Toxopyrimidine + ATP → 4-Amino-5-phosphomethyl-2-methylpyrimidine + ADP + H+ in the cytosol. ATP:4-amino-5-hydroxymethyl-2-methylpyrimidine 5-phosphotransferase (EC 2.7.1.49), encoded by thiD.
- ATP + H+ + 4-Amino-5-phosphomethyl-2-methylpyrimidine → ADP + 4-Amino-2-methyl-5-diphosphomethylpyrimidine in the cytosol. ATP:4-amino-2-methyl-5-phosphomethylpyrimidine phosphotransferase (EC 2.7.4.7), encoded by thiD.
- 4-Methyl-5--2-phosphoethyl-thiazole + 4-Amino-2-methyl-5-diphosphomethylpyrimidine → Thiamine phosphate + PPi in the cytosol. 2-methyl-4-amino-5-hydroxymethylpyrimidine-diphosphate:4-methyl-5-(2-phosphoethyl)-thiazole 2-methyl-4-aminopyridine-5-methenyltransferase (EC 2.5.1.3), encoded by K6V30_RS15225.
- ATP + H+ + Thiamine phosphate → ADP + TPP in the cytosol. ATP:thiamin-phosphate phosphotransferase (EC 2.7.4.16), encoded by thiL.
- 2 H+ + 4-Amino-2-methyl-5-diphosphomethylpyrimidine + 2-(2-Carboxy-4-methylthiazol-5-yl)ethyl phosphate → CO2 + PPi + Thiamine phosphate in the cytosol. thiamine-phosphate diphosphorylase (EC 2.5.1.3), encoded by K6V30_RS15225.
- S-Adenosyl-L-methionine + AIR ⇌ CO + 5'-Deoxyadenosine + Formate + L-Methionine + H+ + 4-Amino-5-phosphomethyl-2-methylpyrimidine in the cytosol. thiC (gene name) (EC 4.1.99.17), encoded by thiC.
- Pyruvate + H+ + Glyceraldehyde3-phosphate → CO2 + 1-deoxy-D-xylulose5-phosphate in the cytosol. 1-Deoxy-D-xylulose-5-phosphate pyruvate-lyase (carboxylating) (EC 2.2.1.7), encoded by WP_010536688.1 or WP_109116053.1.
- (2R,5Z)-4-methyl-5-[2-(phosphonatooxy)ethylidene]-2,5-dihydro-1,3-thiazole-2-carboxylate → 2-(2-Carboxy-4-methylthiazol-5-yl)ethyl phosphate in the cytosol. 2-(2-carboxy-4-methylthiazol-5-yl)ethyl phosphate isomerase (EC 5.3.99.10), encoded by K6V30_RS15200.

Genes: K6V30_RS15225, thiD, K6V30_RS01590, WP_192915911.1, WP_010536688.1, WP_109116053.1, thiL, K6V30_RS15200, thiC

Subsystem: Thiamine metabolism